glycine cleavage in an organism or community that the file does not name
Subsystem of output_orthofinder_from_ec042 (PaulineGHG/aucomana), a genome-scale metabolic model of an organism or community that the file does not name. It holds 3 reactions and 4 genes.

1. glycine cleavage system H protein
   glycine + H+ + a [glycine-cleavage complex H protein] N6-[(R)-lipoyl]-L-lysine <-> a [glycine-cleavage complex H protein] N6-aminomethyldihydrolipoyl-L-lysine + CO2  (cytosol)
   Genes: (ECIAI1_3023) or (ECIAI1_3022) or (ECIAI1_3024)

2. glycine cleavage system H protein
   a [glycine-cleavage complex H protein] N6-aminomethyldihydrolipoyl-L-lysine + a tetrahydrofolate <-> a [glycine-cleavage complex H protein] N6-dihydrolipoyl-L-lysine + a 5,10-methylenetetrahydrofolate + ammonium  (cytosol)
   Genes: (ECIAI1_3023) or (ECIAI1_3024)

3. glycine cleavage system H protein
   a [glycine-cleavage complex H protein] N6-dihydrolipoyl-L-lysine + NAD+ <-> a [glycine-cleavage complex H protein] N6-[(R)-lipoyl]-L-lysine + NADH + H+  (cytosol)
   Genes: (ECIAI1_3023) or (ECIAI1_3024) or (ECIAI1_0114)